Path2Models BMID000000141946: Isoquinoline alkaloid biosynthesis
Organism: Spirochaeta caldaria (strain ATCC 51460 / DSM 7334 / H1)
2 reactions and 2 genes.
The model assigns no subsystems; reactions are grouped by the KEGG pathway of their KEGG reaction, so a group may be only a fragment of its pathway. Arrows are two-way because the pipeline did not curate directions.

1. L-tyrosine:2-oxoglutarate aminotransferase (MNXR32524_i), EC 2.6.1.1, 2.6.1.5, 2.6.1.57, 2.6.1.9
   2-oxoglutarate + L-tyrosine zwitterion <=> 3-(4-hydroxyphenyl)pyruvate + L-glutamate  (intracellular)
   Genes: Spica_1321 or Spica_2437
   KEGG R00734

2. L-Tyrosine:oxygen oxidoreductase (deaminating) (MNXR14134_i), EC 1.4.3.2
   H(+) + H2O + dioxygen + L-tyrosine zwitterion <=> H(+) + NH4(+) + 3-(4-hydroxyphenyl)pyruvate + hydrogen peroxide  (intracellular)
   Genes: Spica_1321 or Spica_2437
   KEGG R00729

Genes: Spica_1321, Spica_2437